Cardiolipin Biosynthesis CL(i-12:0/a-13:0/i-13:0/i-16:0)[rac] (SMP0357008)

Organism: Homo sapiens
Category: Metabolite Pathway / Metabolic

Description:
Cardiolipin (CL) is an important component of the inner mitochondrial membrane where it constitutes about 20% of the total lipid composition. It is essential for the optimal function of numerous enzymes that are involved in mitochondrial energy metabolism (Wikipedia). Cardiolipin biosynthesis occurs mainly in the mitochondria, but there also exists an alternative synthesis route for CDP-diacylglycerol that takes place in the endoplasmic reticulum. This second route may supplement this pathway. All membrane-localized enzymes are coloured dark green in the image. First, dihydroxyacetone phosphate (or glycerone phosphate) from glycolysis is used by the cytosolic enzyme glycerol-3-phosphate dehydrogenase [NAD(+)] to synthesize sn-glycerol 3-phosphate. Second, the mitochondrial outer membrane enzyme glycerol-3-phosphate acyltransferase esterifies an acyl-group to the sn-1 position of sn-glycerol 3-phosphate to form 1-acyl-sn-glycerol 3-phosphate (lysophosphatidic acid or LPA). Third, the enzyme 1-acyl-sn-glycerol-3-phosphate acyltransferase converts LPA into phosphatidic acid (PA or 1,2-diacyl-sn-glycerol 3-phosphate) by esterifying an acyl-group to the sn-2 position of the glycerol backbone. PA is then transferred to the inner mitochondrial membrane to continue cardiolipin synthesis. Fourth, magnesium-dependent phosphatidate cytidylyltransferase catalyzes the conversion of PA into CDP-diacylglycerol. Fifth, CDP-diacylglycerol--glycerol-3-phosphate 3-phosphatidyltransferase synthesizes phosphatidylglycerophosphate (PGP). Sixth, phosphatidylglycerophosphatase and protein-tyrosine phosphatase dephosphorylates PGP to form phosphatidylglycerol (PG). Last, cardiolipin synthase catalyzes the synthesis of cardiolipin by transferring a phosphatidyl group from a second CDP-diacylglycerol to PG. It requires a divalent metal cation cofactor.

Reactions among these elements:
1. Dihydroxyacetone phosphate + NADH => Glycerol 3-phosphate + NAD; enzyme: Glycerol-3-phosphate dehydrogenase [NAD(+)], cytoplasmic (GPD1)
2. Isododecanoyl-CoA + Glycerol 3-phosphate => Coenzyme A + LysoPA(i-12:0/0:0); enzyme: Glycerol-3-phosphate acyltransferase (GPAM)
3. LysoPA(i-12:0/0:0) + Anteisotridecanoyl-CoA => PA(i-12:0/a-13:0) + Coenzyme A; enzyme: 1-Acyl-sn-glycerol-3-phosphate acyltransferase epsilon (AGPAT5)
4. Cytidine triphosphate + PA(i-12:0/a-13:0) => Pyrophosphate + CDP-DG(i-12:0/a-13:0); enzyme: Phosphatidate cytidylyltransferase 2 (CDS2)
5. CDP-DG(i-12:0/a-13:0) + Glycerol 3-phosphate => PGP(i-12:0/a-13:0) + Cytidine monophosphate; enzyme: CDP-diacylglycerol--glycerol-3-phosphate 3-phosphatidyltransferase, mitochondrial (PGS1)

Proteins:
Glycerol-3-phosphate dehydrogenase [NAD(+)], cytoplasmic (GPD1, P21695); 1-Acyl-sn-glycerol-3-phosphate acyltransferase epsilon (AGPAT5, Q9NUQ2); Phosphatidate cytidylyltransferase 2 (CDS2, O95674); CDP-diacylglycerol--glycerol-3-phosphate 3-phosphatidyltransferase, mitochondrial (PGS1, Q32NB8); Phosphatidylglycerophosphatase and protein-tyrosine phosphatase 1 (PTPMT1, Q8WUK0); Cardiolipin synthase (CRLS1, Q9UJA2); Glycerol-3-phosphate acyltransferase

Genes in the diagram:
GPAM

Metabolites:
Anteisotridecanoyl-CoA; CDP-DG(i-12:0/a-13:0); CDP-DG(i-13:0/i-16:0); Coenzyme A; Cytidine monophosphate; Cytidine triphosphate; Dihydroxyacetone phosphate; Glycerol 3-phosphate; Hydrogen Ion; Isododecanoyl-CoA; LysoPA(i-12:0/0:0); NAD; NADH; PA(i-12:0/a-13:0); PG(16:0/16:0); PGP(i-12:0/a-13:0); Phosphate; Pyrophosphate; Water

References:
PMID 16678169, PMID 21173190, PMID 22409430, PMID 16460752, PMID 24549054, PMID 7772607, PMID 14702039, PMID 17974005